Biosynthesis of secondary metabolites - Congregibacter brevis (part 2 of 2)
KEGG pathway cbrv01110
Organism: Congregibacter brevis (Prokaryotes > Bacteria > other Gammaproteobacteria > Congregibacter)
Projected from a reference pathway through KEGG orthologs, so not all of it need apply to this organism.
Only part of this genome's gene assignments is listed here.

Further reactions:
  Acyl-carrier protein + Malonyl-CoA <=> Malonyl-[acyl-carrier protein]. Malonyl-CoA + Acyl-carrier protein <=> CoA + Malonyl-[acyl-carrier protein] (R01626, EC 2.3.1.39). Catalysed by [acyl-carrier-protein] S-malonyltransferase: fabD (R0137_11345).
  Acetyl-CoA <=> Malonyl-CoA. ATP + Acetyl-CoA + HCO3- <=> ADP + Orthophosphate + Malonyl-CoA (R00742, EC 6.4.1.2). Catalysed by acetyl-CoA carboxylase, biotin carboxylase subunit: accC (R0137_16925); acetyl-CoA carboxylase biotin carboxyl carrier protein: accB (R0137_16920).
  Acetate <=> Acetyl-CoA. ATP + Acetate + CoA <=> AMP + Diphosphate + Acetyl-CoA (R00235, EC 6.2.1.1). Catalysed by acetyl-CoA synthetase: acs (R0137_05630).
  cis-beta-D-Glucosyl-2-hydroxycinnamate <=> cis-2-Hydroxycinnamate. cis-beta-D-Glucosyl-2-hydroxycinnamate + H2O <=> cis-2-Hydroxycinnamate + D-Glucose (R04998, EC 3.2.1.21). Catalysed by beta-glucosidase: R0137_03835.
  Malonyl-CoA <=> Dodecanoyl-[acyl-carrier protein]. Malonyl-CoA + Acetyl-CoA <=> Dodecanoyl-[acyl-carrier protein] (R11671). Catalysed by 3-oxoacyl-[acyl-carrier protein] reductase: R0137_10095; [acyl-carrier-protein] S-malonyltransferase: fabD.
  Oxaloacetate <=> Phosphoenolpyruvate. ATP + Oxaloacetate <=> ADP + Phosphoenolpyruvate + CO2 (R00341, EC 4.1.1.49). Catalysed by phosphoenolpyruvate carboxykinase (ATP): R0137_04800.
  Pyruvate <=> Phosphoenolpyruvate. ATP + Pyruvate <=> ADP + Phosphoenolpyruvate (R00200, EC 2.7.1.40). Catalysed by pyruvate kinase: pyk (R0137_03125).
  Pyruvate <=> Acetyl-CoA. Pyruvate + CoA + NAD+ <=> Acetyl-CoA + CO2 + NADH + H+ (R00209, EC 1.2.1.104). Catalysed by pyruvate dehydrogenase E1 component: aceE (R0137_15010); dihydrolipoyl dehydrogenase: lpdA.
  Sinapyl alcohol <=> Syringyl lignin (R03919, EC 1.11.1.21). Catalysed by catalase-peroxidase: katG (R0137_00675).
  Dopamine <=> 3,4-Dihydroxyphenylacetaldehyde. Dopamine + H2O + Oxygen <=> 3,4-Dihydroxyphenylacetaldehyde + Ammonia + Hydrogen peroxide (R04300, EC 1.4.3.4). Catalysed by monoamine oxidase: R0137_11975.
  Coniferyl alcohol <=> Guaiacyl lignin (R02596, EC 1.11.1.21). Catalysed by catalase-peroxidase: katG.
  4-Coumaryl alcohol <=> p-Hydroxyphenyl lignin (R04007, EC 1.11.1.21). Catalysed by catalase-peroxidase: katG.
  all-trans-Neurosporene <=> Chloroxanthin. all-trans-Neurosporene + H2O <=> Chloroxanthin (R07532, EC 4.2.1.131). Catalysed by carotenoid 1,2-hydratase: R0137_14575.
  Chloroxanthin <=> 3,4-Dihydrospheroidene. Chloroxanthin + S-Adenosyl-L-methionine <=> 3,4-Dihydrospheroidene + S-Adenosyl-L-homocysteine (R07533, EC 2.1.1.210). Catalysed by demethylspheroidene O-methyltransferase: R0137_14565.
  Chloroxanthin <=> Demethylspheroidene (R07534, EC 1.3.99.27). Catalysed by 1-hydroxycarotenoid 3,4-desaturase: crtI.
  Demethylspheroidene <=> Spheroidene. Demethylspheroidene + S-Adenosyl-L-methionine <=> Spheroidene + S-Adenosyl-L-homocysteine (R07535, EC 2.1.1.210). Catalysed by demethylspheroidene O-methyltransferase: R0137_14565.
  Spheroidene <=> Hydroxyspheroidene. Spheroidene + H2O <=> Hydroxyspheroidene (R07536, EC 4.2.1.131). Catalysed by carotenoid 1,2-hydratase: R0137_14575.
  Spheroidenone <=> Hydroxyspheroidenone. Spheroidenone + H2O <=> Hydroxyspheroidenone (R07539, EC 4.2.1.131). Catalysed by carotenoid 1,2-hydratase: R0137_14575.
  Dimethylallyl diphosphate <=> tRNA containing 6-isopentenyladenosine. Dimethylallyl diphosphate + tRNA adenine <=> Diphosphate + tRNA containing 6-isopentenyladenosine (R01122, EC 2.5.1.75). Catalysed by tRNA dimethylallyltransferase: miaA (R0137_16540).
  Dimethylallyl diphosphate <=> 1-Hydroxy-2-methyl-2-butenyl 4-diphosphate. Dimethylallyl diphosphate + 2 Oxidized ferredoxin + H2O <=> 1-Hydroxy-2-methyl-2-butenyl 4-diphosphate + 2 Reduced ferredoxin + 2 H+ (R08210, EC 1.17.7.4). Catalysed by 4-hydroxy-3-methylbut-2-en-1-yl diphosphate reductase: ispH.
  Menaquinone <=> Menaquinol. Menaquinone + H+ + NADH <=> Menaquinol + NAD+ (R02964, EC 1.6.5.2). Catalysed by NAD(P)H dehydrogenase (quinone): wrbA (R0137_14260).
  Phylloquinol <=> Phylloquinone. Phylloquinone + NADH + H+ <=> Phylloquinol + NAD+ (R03816, EC 1.6.5.2). Catalysed by NAD(P)H dehydrogenase (quinone): wrbA.
  L-Valine <=> 3-Methyl-2-oxobutanoic acid. L-Valine + H2O + NAD+ <=> 3-Methyl-2-oxobutanoic acid + Ammonia + NADH + H+ (R01434, EC 1.4.1.9). Catalysed by leucine dehydrogenase: R0137_14295.
  L-Isoleucine <=> (S)-3-Methyl-2-oxopentanoic acid. L-Isoleucine + NAD+ + H2O <=> (S)-3-Methyl-2-oxopentanoic acid + Ammonia + NADH + H+ (R02196, EC 1.4.1.9). Catalysed by leucine dehydrogenase: R0137_14295.
  2-Oxoglutarate <=> Succinyl-CoA. 2-Oxoglutarate + CoA + NAD+ <=> Succinyl-CoA + CO2 + NADH + H+ (R08549, EC 1.2.1.105). Catalysed by dihydrolipoyl dehydrogenase: lpdA; 2-oxoglutarate dehydrogenase E2 component (dihydrolipoamide succinyltransferase): odhB (R0137_12300).
  L-Glutamate <=> 2-Oxoglutarate. 2 L-Glutamate + NADP+ <=> L-Glutamine + 2-Oxoglutarate + NADPH + H+ (R00114, EC 1.4.1.13). Catalysed by glutamate synthase (NADPH) large chain: gltB (R0137_01480).
  L-Glutamate <=> L-Glutamyl 5-phosphate. ATP + L-Glutamate <=> ADP + L-Glutamyl 5-phosphate (R00239, EC 2.7.2.11). Catalysed by glutamate 5-kinase: proB (R0137_15760).
  L-Glutamate <=> N-Acetyl-L-glutamate. Acetyl-CoA + L-Glutamate <=> CoA + N-Acetyl-L-glutamate (R00259, EC 2.3.1.1). Catalysed by amino-acid N-acetyltransferase: argA (R0137_02150).
  N-Acetyl-L-glutamate <=> N-Acetyl-L-glutamate 5-phosphate. ATP + N-Acetyl-L-glutamate <=> ADP + N-Acetyl-L-glutamate 5-phosphate (R02649, EC 2.7.2.8). Catalysed by acetylglutamate kinase: argB (R0137_02735).
  Uroporphyrinogen I <=> Coproporphyrinogen I. Uroporphyrinogen I <=> Coproporphyrinogen I + 4 CO2 (R04972, EC 4.1.1.37). Catalysed by uroporphyrinogen decarboxylase: hemE.
  Protoporphyrin <=> Magnesium protoporphyrin. ATP + Protoporphyrin + Magnesium cation + H2O <=> ADP + Orthophosphate + Magnesium protoporphyrin + 2 H+ (R03877, EC 6.6.1.1). Catalysed by magnesium chelatase subunit I: bchI (R0137_14600).
  Magnesium protoporphyrin <=> Magnesium protoporphyrin monomethyl ester. S-Adenosyl-L-methionine + Magnesium protoporphyrin <=> S-Adenosyl-L-homocysteine + Magnesium protoporphyrin monomethyl ester (R04237, EC 2.1.1.11). Catalysed by magnesium-protoporphyrin O-methyltransferase: bchM (R0137_14475).
  Magnesium protoporphyrin monomethyl ester <=> 13(1)-Hydroxy-magnesium-protoporphyrin IX 13-monomethyl ester. Magnesium protoporphyrin monomethyl ester + NADPH + H+ + Oxygen <=> 13(1)-Hydroxy-magnesium-protoporphyrin IX 13-monomethyl ester + NADP+ + H2O (R06265, EC 1.14.13.81). Catalysed by magnesium-protoporphyrin IX monomethyl ester (oxidative) cyclase: acsF (R0137_14420).
  13(1)-Hydroxy-magnesium-protoporphyrin IX 13-monomethyl ester <=> 13(1)-Oxo-magnesium-protoporphyrin IX 13-monomethyl ester. 13(1)-Hydroxy-magnesium-protoporphyrin IX 13-monomethyl ester + NADPH + H+ + Oxygen <=> 13(1)-Oxo-magnesium-protoporphyrin IX 13-monomethyl ester + NADP+ + 2 H2O (R06266, EC 1.14.13.81). Catalysed by magnesium-protoporphyrin IX monomethyl ester (oxidative) cyclase: acsF.
  13(1)-Oxo-magnesium-protoporphyrin IX 13-monomethyl ester <=> Divinylprotochlorophyllide. 13(1)-Oxo-magnesium-protoporphyrin IX 13-monomethyl ester + NADPH + H+ + Oxygen <=> Divinylprotochlorophyllide + NADP+ + 2 H2O (R06267, EC 1.14.13.81). Catalysed by magnesium-protoporphyrin IX monomethyl ester (oxidative) cyclase: acsF.
  Heme <=> Heme O. Heme + H2O + trans,trans-Farnesyl diphosphate <=> Heme O + Diphosphate (R07411, EC 2.5.1.141). Catalysed by heme o synthase: cyoE (R0137_02275).
  3-Phospho-D-glycerate <=> 3-Phosphonooxypyruvate. 3-Phospho-D-glycerate + NAD+ <=> 3-Phosphonooxypyruvate + NADH + H+ (R01513, EC 1.1.1.95). Catalysed by D-3-phosphoglycerate dehydrogenase / 2-oxoglutarate reductase: R0137_00660.
  L-Serine <=> Pyruvate. L-Serine <=> Pyruvate + Ammonia (R00220, EC 4.3.1.19). Catalysed by threonine dehydratase: ilvA (R0137_02980).
  L-Serine <=> O-Phospho-L-serine. O-Phospho-L-serine + H2O <=> L-Serine + Orthophosphate (R00582, EC 3.1.3.3). Catalysed by phosphoserine phosphatase: serB (R0137_01720).
  O-Phospho-L-serine <=> 3-Phosphonooxypyruvate. O-Phospho-L-serine + 2-Oxoglutarate <=> 3-Phosphonooxypyruvate + L-Glutamate (R04173, EC 2.6.1.52). Catalysed by phosphoserine aminotransferase: serC (R0137_07750).
  L-Cystathionine <=> L-Homocysteine. L-Cystathionine + H2O <=> L-Homocysteine + Ammonia + Pyruvate (R01286, EC 4.4.1.13). Catalysed by cysteine-S-conjugate beta-lyase: metC (R0137_08735).
  L-Homocysteine <=> L-Methionine. 5-Methyltetrahydrofolate + L-Homocysteine <=> Tetrahydrofolate + L-Methionine (R00946, EC 2.1.1.13). Catalysed by 5-methyltetrahydrofolate--homocysteine methyltransferase: metH (R0137_11480).
  2-(2'-Methylthio)ethylmalic acid <=> 3-(2'-Methylthio)ethylmalic acid (R08620, EC 4.2.1.170). Catalysed by 3-isopropylmalate/(R)-2-methylmalate dehydratase large subunit: leuC.
  2-Oxo-5-methylthiopentanoic acid <=> Homomethionine. 2-Oxo-5-methylthiopentanoic acid + L-Amino acid <=> Homomethionine + 2-Oxo acid (R08622, EC 2.6.1.-). Catalysed by branched-chain amino acid aminotransferase: R0137_02125.
  2-Phospho-D-glycerate <=> Phosphoenolpyruvate. 2-Phospho-D-glycerate <=> Phosphoenolpyruvate + H2O (R00658, EC 4.2.1.11). Catalysed by enolase 1/2/3: eno (R0137_08940).
  2-Phospho-D-glycerate <=> 3-Phospho-D-glycerate (R01518, EC 5.4.2.12). Catalysed by 2,3-bisphosphoglycerate-independent phosphoglycerate mutase: gpmI (R0137_01795).
  Ammonia <=> L-Glutamine. L-Glutamine + H2O <=> L-Glutamate + Ammonia (R00256, EC 3.5.1.2, 6.3.5.5). Catalysed by glutaminase: glsA (R0137_00125); carbamoyl-phosphate synthase large subunit: carB; carbamoyl-phosphate synthase small subunit: carA.
  L-Proline <=> (S)-1-Pyrroline-5-carboxylate. L-Proline + NAD+ <=> (S)-1-Pyrroline-5-carboxylate + NADH + H+ (R01248, EC 1.5.1.2). Catalysed by pyrroline-5-carboxylate reductase: proC (R0137_02845).
  L-Proline <=> (S)-1-Pyrroline-5-carboxylate. L-Proline + NADP+ <=> (S)-1-Pyrroline-5-carboxylate + NADPH + H+ (R01251, EC 1.5.1.2). Catalysed by pyrroline-5-carboxylate reductase: proC.
  L-Proline <=> (S)-1-Pyrroline-5-carboxylate. L-Proline + Quinone <=> (S)-1-Pyrroline-5-carboxylate + Hydroquinone (R01253, EC 1.5.5.2). Catalysed by RHH-type transcriptional regulator, proline utilization regulon repressor / proline dehydrogenase / delta 1-pyrroline-5-carboxylate dehydrogenase: putA (R0137_00445).
  ATP + Glycerol <=> ADP + sn-Glycerol 3-phosphate (R00847, EC 2.7.1.30). Catalysed by glycerol kinase: glpK (R0137_12610).
  CDP-diacylglycerol <=> Phosphatidylserine. CDP-diacylglycerol + L-Serine <=> CMP + Phosphatidylserine (R01800, EC 2.7.8.8). Catalysed by CDP-diacylglycerol---serine O-phosphatidyltransferase: pssA (R0137_14660).
  Phosphatidylserine <=> Phosphatidylethanolamine. Phosphatidylserine <=> Phosphatidylethanolamine + CO2 (R02055, EC 4.1.1.65). Catalysed by phosphatidylserine decarboxylase: asd (R0137_16580).
  ADP <=> ATP. ATP + NDP <=> ADP + Nucleoside triphosphate (R00331, EC 2.7.4.6). Catalysed by nucleoside-diphosphate kinase: ndk (R0137_13320).
  N-Acetyl-L-glutamate 5-semialdehyde <=> N-Acetyl-L-glutamate 5-phosphate. N-Acetyl-L-glutamate 5-semialdehyde + Orthophosphate + NADP+ <=> N-Acetyl-L-glutamate 5-phosphate + NADPH + H+ (R03443, EC 1.2.1.38). Catalysed by N-acetyl-gamma-glutamyl-phosphate reductase: argC (R0137_16835).
  D-Ribulose 5-phosphate <=> D-Xylulose 5-phosphate (R01529, EC 5.1.3.1). Catalysed by ribulose-phosphate 3-epimerase: rpe (R0137_16990).
  2-Polyprenyl-6-methoxyphenol <=> 2-Polyprenyl-6-methoxy-1,4-benzoquinone. 2-Polyprenyl-6-methoxyphenol + Oxygen <=> 2-Polyprenyl-6-methoxy-1,4-benzoquinone + H2O (R08773, EC 1.14.13.-). Catalysed by 2-octaprenyl-6-methoxyphenol hydroxylase: ubiH.
  2-Polyprenyl-6-methoxy-1,4-benzoquinone <=> 2-Polyprenyl-3-methyl-6-methoxy-1,4-benzoquinone. 2-Polyprenyl-6-methoxy-1,4-benzoquinone + S-Adenosyl-L-methionine <=> 2-Polyprenyl-3-methyl-6-methoxy-1,4-benzoquinone + S-Adenosyl-L-homocysteine (R08774). Catalysed by demethylmenaquinone methyltransferase / 2-methoxy-6-polyprenyl-1,4-benzoquinol methylase: ubiE.
  D-Fructose 1,6-bisphosphate <=> Glycerone phosphate + D-Glyceraldehyde 3-phosphate (R01068, EC 4.1.2.13). Catalysed by fructose-bisphosphate aldolase, class II: fba (R0137_02925).
  D-Glyceraldehyde 3-phosphate <=> Glycerone phosphate (R01015, EC 5.3.1.1). Catalysed by triosephosphate isomerase (TIM): tpiA (R0137_05570).
  D-Glyceraldehyde 3-phosphate + D-Fructose 6-phosphate <=> D-Erythrose 4-phosphate + D-Xylulose 5-phosphate. D-Fructose 6-phosphate + D-Glyceraldehyde 3-phosphate <=> D-Erythrose 4-phosphate + D-Xylulose 5-phosphate (R01067, EC 2.2.1.1). Catalysed by transketolase: tkt (R0137_02910).
  D-Glyceraldehyde 3-phosphate + Sedoheptulose 7-phosphate <=> D-Xylulose 5-phosphate + D-Ribose 5-phosphate. Sedoheptulose 7-phosphate + D-Glyceraldehyde 3-phosphate <=> D-Ribose 5-phosphate + D-Xylulose 5-phosphate (R01641, EC 2.2.1.1). Catalysed by transketolase: tkt.
  D-Ribose 5-phosphate <=> D-Ribulose 5-phosphate (R01056, EC 5.3.1.6). Catalysed by ribose 5-phosphate isomerase A: rpiA (R0137_02975).
  D-Glyceraldehyde 3-phosphate + Sedoheptulose 7-phosphate <=> D-Erythrose 4-phosphate + D-Fructose 6-phosphate. Sedoheptulose 7-phosphate + D-Glyceraldehyde 3-phosphate <=> D-Erythrose 4-phosphate + D-Fructose 6-phosphate (R08575, EC 2.2.1.2). Catalysed by transaldolase: tal (R0137_09635).
  2-Oxoadipate <=> Glutaryl-CoA. 2-Oxoadipate + CoA + NAD+ <=> Glutaryl-CoA + CO2 + NADH + H+ (R01933, EC 1.2.1.-). Catalysed by dihydrolipoyl dehydrogenase: lpdA; 2-oxoglutarate dehydrogenase E2 component (dihydrolipoamide succinyltransferase): odhB.
  Indole <=> L-Tryptophan. L-Serine + Indole <=> L-Tryptophan + H2O (R00674, EC 4.2.1.20). Catalysed by tryptophan synthase alpha chain: trpA.
  (S)-Malate <=> Fumarate. (S)-Malate <=> Fumarate + H2O (R01082, EC 4.2.1.2). Catalysed by fumarate hydratase, class I: R0137_14810.
  alpha-D-Glucose 6-phosphate <=> beta-D-Glucose 6-phosphate (R02739, EC 5.3.1.9). Catalysed by glucose-6-phosphate isomerase: pgi (R0137_10235).
  beta-D-Glucose 6-phosphate <=> D-Glucono-1,5-lactone 6-phosphate. beta-D-Glucose 6-phosphate + NADP+ <=> D-Glucono-1,5-lactone 6-phosphate + NADPH + H+ (R02736, EC 1.1.1.363, 1.1.1.49). Catalysed by glucose-6-phosphate 1-dehydrogenase: zwf (R0137_03745), zwf (R0137_09160).
  D-Glucono-1,5-lactone 6-phosphate <=> 6-Phospho-D-gluconate. D-Glucono-1,5-lactone 6-phosphate + H2O <=> 6-Phospho-D-gluconate (R02035, EC 3.1.1.31). Catalysed by 6-phosphogluconolactonase: pgl (R0137_03740).
  beta-D-Glucose 6-phosphate <=> D-Glucono-1,5-lactone 6-phosphate. beta-D-Glucose 6-phosphate + NAD+ <=> D-Glucono-1,5-lactone 6-phosphate + NADH + H+ (R10907, EC 1.1.1.363). Catalysed by glucose-6-phosphate 1-dehydrogenase: zwf.
  alpha-D-Glucose 6-phosphate <=> beta-D-Fructose 6-phosphate (R02740, EC 5.3.1.9). Catalysed by glucose-6-phosphate isomerase: pgi.
  alpha-D-Glucose 6-phosphate <=> D-Fructose 6-phosphate (R13199, EC 5.3.1.9). Catalysed by glucose-6-phosphate isomerase: pgi.
  D-Glucose 6-phosphate <=> D-Glucose. ATP + D-Glucose <=> ADP + D-Glucose 6-phosphate (R00299, EC 2.7.1.2). Catalysed by glucokinase: glk (R0137_03755).
  D-Glucose 6-phosphate <=> D-Fructose 6-phosphate (R00771, EC 5.3.1.9). Catalysed by glucose-6-phosphate isomerase: pgi.
  1-Hydroxy-1,2-dihydrolycopene <=> 3,4-Dihydroanhydrorhodovibrin. 1-Hydroxy-1,2-dihydrolycopene + S-Adenosyl-L-methionine <=> 3,4-Dihydroanhydrorhodovibrin + S-Adenosyl-L-homocysteine (R07527, EC 2.1.1.210). Catalysed by demethylspheroidene O-methyltransferase: R0137_14565.
  3,4-Dihydroanhydrorhodovibrin <=> 3',4'-Dihydrorhodovibrin. 3,4-Dihydroanhydrorhodovibrin + H2O <=> 3',4'-Dihydrorhodovibrin (R07528, EC 4.2.1.131). Catalysed by carotenoid 1,2-hydratase: R0137_14575.
  3',4'-Dihydrorhodovibrin <=> 3,4,3',4'-Tetrahydrospirilloxanthin. 3',4'-Dihydrorhodovibrin + S-Adenosyl-L-methionine <=> 3,4,3',4'-Tetrahydrospirilloxanthin + S-Adenosyl-L-homocysteine (R07529, EC 2.1.1.210). Catalysed by demethylspheroidene O-methyltransferase: R0137_14565.
  Succinate <=> Succinyl-CoA. ATP + Succinate + CoA <=> ADP + Orthophosphate + Succinyl-CoA (R00405, EC 6.2.1.5). Catalysed by succinyl-CoA synthetase alpha subunit: sucD (R0137_12285); succinyl-CoA synthetase beta subunit: sucC (R0137_12290).
  Succinate <=> Fumarate. Quinone + Succinate <=> Hydroquinone + Fumarate (R02164, EC 1.3.5.1). Catalysed by succinate dehydrogenase flavoprotein subunit: sdhA (R0137_12315); succinate dehydrogenase cytochrome b subunit: sdhC (R0137_12325); succinate dehydrogenase membrane anchor subunit: sdhD (R0137_12320).
  L-Threonine <=> Glycine. L-Threonine <=> Glycine + Acetaldehyde (R00751, EC 4.1.2.48). Catalysed by threonine aldolase: ltaE (R0137_07880).
  L-Threonine <=> 2-Oxobutanoate. L-Threonine <=> 2-Oxobutanoate + Ammonia (R00996, EC 4.3.1.19). Catalysed by threonine dehydratase: ilvA.
  Chlorobactene <=> Hydroxychlorobactene. Chlorobactene + H2O <=> Hydroxychlorobactene (R07543, EC 4.2.1.131). Catalysed by carotenoid 1,2-hydratase: R0137_14575.
  Fe-coproporphyrin III <=> Coproporphyrin III. Fe-coproporphyrin III + 2 H+ <=> Coproporphyrin III + Fe2+ (R11329, EC 4.99.1.9). Catalysed by protoporphyrin/coproporphyrin ferrochelatase: hemH.
  Aminofructose 6-phosphate <=> Iminoerythrose 4-phosphate. Aminofructose 6-phosphate + D-Ribose 5-phosphate <=> Iminoerythrose 4-phosphate + Sedoheptulose 7-phosphate (R06590, EC 2.2.1.1). Catalysed by transketolase: tkt.
  AMP <=> ADP. ATP + AMP <=> 2 ADP (R00127, EC 2.7.4.3). Catalysed by adenylate kinase: adk (R0137_12715).
  IMP <=> 1-(5'-Phosphoribosyl)-5-formamido-4-imidazolecarboxamide. IMP + H2O <=> 1-(5'-Phosphoribosyl)-5-formamido-4-imidazolecarboxamide (R01127, EC 3.5.4.10). Catalysed by phosphoribosylaminoimidazolecarboxamide formyltransferase / IMP cyclohydrolase: purH (R0137_16945).
  IMP <=> Xanthosine 5'-phosphate. IMP + NAD+ + H2O <=> Xanthosine 5'-phosphate + NADH + H+ (R01130, EC 1.1.1.205). Catalysed by IMP dehydrogenase: guaB (R0137_13465).
  Sulfate <=> Adenylyl sulfate. ATP + Sulfate <=> Diphosphate + Adenylyl sulfate (R00529, EC 2.7.7.4). Catalysed by sulfate adenylyltransferase: sat (R0137_07510).
  L-Asparagine <=> L-Aspartate. ATP + L-Aspartate + L-Glutamine + H2O <=> AMP + Diphosphate + L-Asparagine + L-Glutamate (R00578, EC 6.3.5.4). Catalysed by asparagine synthase (glutamine-hydrolysing): asnB (R0137_06905).
  5-Phosphoribosylamine <=> 5-Phospho-alpha-D-ribose 1-diphosphate. 5-Phosphoribosylamine + Diphosphate + L-Glutamate <=> L-Glutamine + 5-Phospho-alpha-D-ribose 1-diphosphate + H2O (R01072, EC 2.4.2.14). Catalysed by amidophosphoribosyltransferase: purF (R0137_10565).
  L-Leucine <=> 4-Methyl-2-oxopentanoate. L-Leucine + H2O + NAD+ <=> 4-Methyl-2-oxopentanoate + Ammonia + NADH + H+ (R01088, EC 1.4.1.9). Catalysed by leucine dehydrogenase: R0137_14295.
  L-Leucine <=> 4-Methyl-2-oxopentanoate. L-Leucine + 2-Oxoglutarate <=> 4-Methyl-2-oxopentanoate + L-Glutamate (R01090, EC 2.6.1.42). Catalysed by branched-chain amino acid aminotransferase: R0137_02125.
  Butanoyl-CoA <=> Crotonoyl-CoA. Butanoyl-CoA + FAD <=> FADH2 + Crotonoyl-CoA (R01175, EC 1.3.8.7). Catalysed by acyl-CoA dehydrogenase: R0137_06460.
  beta-D-Glucose <=> beta-D-Glucose 6-phosphate. ATP + beta-D-Glucose <=> ADP + beta-D-Glucose 6-phosphate (R01600, EC 2.7.1.2). Catalysed by glucokinase: glk.
  alpha-D-Glucose <=> alpha-D-Glucose 6-phosphate. ATP + alpha-D-Glucose <=> ADP + alpha-D-Glucose 6-phosphate (R01786, EC 2.7.1.2). Catalysed by glucokinase: glk.
  (S)-3-Hydroxybutanoyl-CoA <=> Acetoacetyl-CoA. (S)-3-Hydroxybutanoyl-CoA + NAD+ <=> Acetoacetyl-CoA + NADH + H+ (R01975, EC 1.1.1.35). Catalysed by 3-hydroxyacyl-CoA dehydrogenase / enoyl-CoA hydratase / 3-hydroxybutyryl-CoA epimerase / enoyl-CoA isomerase: fadB (R0137_04945).
  Prunasin <=> Mandelonitrile. Prunasin + H2O <=> Mandelonitrile + D-Glucose (R02558, EC 3.2.1.21). Catalysed by beta-glucosidase: R0137_03835.
  Prunasin <=> Amygdalin. Prunasin + D-Glucose <=> Amygdalin + H2O (R02985, EC 3.2.1.21). Catalysed by beta-glucosidase: R0137_03835.
  (S)-3-Hydroxybutanoyl-CoA <=> Crotonoyl-CoA. (S)-3-Hydroxybutanoyl-CoA <=> Crotonoyl-CoA + H2O (R03026, EC 4.2.1.17). Catalysed by 3-hydroxyacyl-CoA dehydrogenase / enoyl-CoA hydratase / 3-hydroxybutyryl-CoA epimerase / enoyl-CoA isomerase: fadB.
  (S)-2-Methylbutanoyl-CoA <=> 2-Methylbut-2-enoyl-CoA. (S)-2-Methylbutanoyl-CoA + Acceptor <=> 2-Methylbut-2-enoyl-CoA + Reduced acceptor (R03172, EC 1.3.8.7). Catalysed by acyl-CoA dehydrogenase: R0137_06460.
  5-Phosphoribosylamine <=> 5'-Phosphoribosylglycinamide. ATP + 5-Phosphoribosylamine + Glycine <=> ADP + Orthophosphate + 5'-Phosphoribosylglycinamide (R04144, EC 6.3.4.13). Catalysed by phosphoribosylamine---glycine ligase: purD (R0137_16950).
  5'-Phosphoribosylglycinamide <=> 5'-Phosphoribosyl-N-formylglycinamide. 10-Formyltetrahydrofolate + 5'-Phosphoribosylglycinamide <=> Tetrahydrofolate + 5'-Phosphoribosyl-N-formylglycinamide (R04325, EC 2.1.2.2). Catalysed by phosphoribosylglycinamide formyltransferase 1: purN (R0137_14330).
  5'-Phosphoribosyl-N-formylglycinamide <=> 2-(Formamido)-N1-(5'-phosphoribosyl)acetamidine. ATP + 5'-Phosphoribosyl-N-formylglycinamide + L-Glutamine + H2O <=> ADP + Orthophosphate + 2-(Formamido)-N1-(5'-phosphoribosyl)acetamidine + L-Glutamate (R04463, EC 6.3.5.3). Catalysed by phosphoribosylformylglycinamidine synthase: purL (R0137_13350).
  2-(Formamido)-N1-(5'-phosphoribosyl)acetamidine <=> Aminoimidazole ribotide. ATP + 2-(Formamido)-N1-(5'-phosphoribosyl)acetamidine <=> ADP + Orthophosphate + Aminoimidazole ribotide (R04208, EC 6.3.3.1). Catalysed by phosphoribosylformylglycinamidine cyclo-ligase: purM (R0137_14325).
  Aminoimidazole ribotide <=> 5-Carboxyamino-1-(5-phospho-D-ribosyl)imidazole. ATP + Aminoimidazole ribotide + HCO3- <=> ADP + Orthophosphate + 5-Carboxyamino-1-(5-phospho-D-ribosyl)imidazole (R07404, EC 6.3.4.18). Catalysed by 5-(carboxyamino)imidazole ribonucleotide synthase: R0137_09940.
  5-Carboxyamino-1-(5-phospho-D-ribosyl)imidazole <=> 1-(5-Phospho-D-ribosyl)-5-amino-4-imidazolecarboxylate (R07405, EC 5.4.99.18). Catalysed by 5-(carboxyamino)imidazole ribonucleotide mutase: purE (R0137_09935).
  1-(5-Phospho-D-ribosyl)-5-amino-4-imidazolecarboxylate <=> 1-(5'-Phosphoribosyl)-5-amino-4-(N-succinocarboxamide)-imidazole. ATP + 1-(5-Phospho-D-ribosyl)-5-amino-4-imidazolecarboxylate + L-Aspartate <=> ADP + Orthophosphate + 1-(5'-Phosphoribosyl)-5-amino-4-(N-succinocarboxamide)-imidazole (R04591, EC 6.3.2.6). Catalysed by phosphoribosylaminoimidazole-succinocarboxamide synthase: purC (R0137_12660).
  1-(5'-Phosphoribosyl)-5-amino-4-(N-succinocarboxamide)-imidazole <=> 1-(5'-Phosphoribosyl)-5-amino-4-imidazolecarboxamide. 1-(5'-Phosphoribosyl)-5-amino-4-(N-succinocarboxamide)-imidazole <=> Fumarate + 1-(5'-Phosphoribosyl)-5-amino-4-imidazolecarboxamide (R04559, EC 4.3.2.2). Catalysed by adenylosuccinate lyase: purB (R0137_11865).
  1-(5'-Phosphoribosyl)-5-amino-4-imidazolecarboxamide <=> 1-(5'-Phosphoribosyl)-5-formamido-4-imidazolecarboxamide. 10-Formyltetrahydrofolate + 1-(5'-Phosphoribosyl)-5-amino-4-imidazolecarboxamide <=> Tetrahydrofolate + 1-(5'-Phosphoribosyl)-5-formamido-4-imidazolecarboxamide (R04560, EC 2.1.2.3). Catalysed by phosphoribosylaminoimidazolecarboxamide formyltransferase / IMP cyclohydrolase: purH.
  (2S,3S)-3-Hydroxy-2-methylbutanoyl-CoA <=> 2-Methylacetoacetyl-CoA. (2S,3S)-3-Hydroxy-2-methylbutanoyl-CoA + NAD+ <=> 2-Methylacetoacetyl-CoA + NADH + H+ (R04203, EC 1.1.1.35). Catalysed by 3-hydroxyacyl-CoA dehydrogenase / enoyl-CoA hydratase / 3-hydroxybutyryl-CoA epimerase / enoyl-CoA isomerase: fadB.
  (2S,3S)-3-Hydroxy-2-methylbutanoyl-CoA <=> 2-Methylbut-2-enoyl-CoA. (2S,3S)-3-Hydroxy-2-methylbutanoyl-CoA <=> 2-Methylbut-2-enoyl-CoA + H2O (R04204, EC 4.2.1.17). Catalysed by 3-hydroxyacyl-CoA dehydrogenase / enoyl-CoA hydratase / 3-hydroxybutyryl-CoA epimerase / enoyl-CoA isomerase: fadB.
  2-Octaprenyl-6-methoxy-1,4-benzoquinone <=> 2-Octaprenyl-3-methyl-6-methoxy-1,4-benzoquinone. 2-Octaprenyl-6-methoxy-1,4-benzoquinone + S-Adenosyl-L-methionine <=> 2-Octaprenyl-3-methyl-6-methoxy-1,4-benzoquinone + S-Adenosyl-L-homocysteine (R04990). Catalysed by demethylmenaquinone methyltransferase / 2-methoxy-6-polyprenyl-1,4-benzoquinol methylase: ubiE.
  2-Octaprenyl-3-methyl-5-hydroxy-6-methoxy-1,4-benzoquinone <=> Ubiquinone-8. 2-Octaprenyl-3-methyl-5-hydroxy-6-methoxy-1,4-benzoquinone + S-Adenosyl-L-methionine <=> Ubiquinone-8 + S-Adenosyl-L-homocysteine (R05614, EC 2.1.1.64). Catalysed by 2-polyprenyl-6-hydroxyphenyl methylase / 3-demethylubiquinone-9 3-methyltransferase: ubiG.
  Protochlorophyllide <=> Divinylprotochlorophyllide. Divinylprotochlorophyllide + 2 H+ <=> Protochlorophyllide (R06271). Catalysed by divinyl protochlorophyllide a 8-vinyl-reductase: bchJ (R0137_14610).
  Chlorophyllide <=> Protochlorophyllide. Chlorophyllide + Oxidized ferredoxin + 2 ADP + 2 Orthophosphate <=> Protochlorophyllide + Reduced ferredoxin + 2 ATP + 2 H2O (R06282, EC 1.3.7.7). Catalysed by light-independent protochlorophyllide reductase subunit L: bchL (R0137_14470); light-independent protochlorophyllide reductase subunit N: R0137_14455; light-independent protochlorophyllide reductase subunit B: bchB (R0137_14460).
  Chlorophyllide <=> Chlorophyll a. Chlorophyllide + Phytyl diphosphate <=> Chlorophyll a + Diphosphate (R06284, EC 2.5.1.62). Catalysed by chlorophyll/bacteriochlorophyll a synthase: chlG (R0137_14440).
  Chlorophyllide b <=> Chlorophyll b. Chlorophyllide b + Phytyl diphosphate <=> Chlorophyll b + Diphosphate (R09067, EC 2.5.1.62). Catalysed by chlorophyll/bacteriochlorophyll a synthase: chlG.
  Chlorophyllide <=> 3-Vinylbacteriochlorophyllide a. Chlorophyllide + 2 Reduced ferredoxin + ATP + H2O + 2 H+ <=> 3-Vinylbacteriochlorophyllide a + 2 Oxidized ferredoxin + ADP + Orthophosphate (R09053, EC 1.3.7.15). Catalysed by 3,8-divinyl chlorophyllide a/chlorophyllide a reductase subunit X: R0137_14555; 3,8-divinyl chlorophyllide a/chlorophyllide a reductase subunit Y: bchY (R0137_14550); 3,8-divinyl chlorophyllide a/chlorophyllide a reductase subunit Z: bchZ (R0137_14545).
  3-Vinylbacteriochlorophyllide a <=> 3-Hydroxyethylbacteriochlorophyllide a. 3-Vinylbacteriochlorophyllide a + H2O <=> 3-Hydroxyethylbacteriochlorophyllide a (R09054, EC 4.2.1.165). Catalysed by 3-vinyl bacteriochlorophyllide hydratase: bchF (R0137_14450).
  3-Hydroxyethylbacteriochlorophyllide a <=> Bacteriochlorophyllide a. 3-Hydroxyethylbacteriochlorophyllide a + NAD+ <=> Bacteriochlorophyllide a + NADH + H+ (R09055, EC 1.1.1.396). Catalysed by bacteriochlorophyllide a dehydrogenase: bchC (R0137_14560).
  Bacteriochlorophyllide a <=> Geranylgeranyl bacteriochlorophyllide a. Geranylgeranyl diphosphate + Bacteriochlorophyllide a <=> Geranylgeranyl bacteriochlorophyllide a + Diphosphate (R11514, EC 2.5.1.133). Catalysed by chlorophyll/bacteriochlorophyll a synthase: chlG.
  Chlorophyllide <=> 3-Hydroxyethylchlorophyllide a. Chlorophyllide + H2O <=> 3-Hydroxyethylchlorophyllide a (R09059, EC 4.2.1.165). Catalysed by 3-vinyl bacteriochlorophyllide hydratase: bchF.
  3-Hydroxyethylchlorophyllide a <=> 3-Hydroxyethylbacteriochlorophyllide a. 3-Hydroxyethylchlorophyllide a + 2 Reduced ferredoxin + ATP + H2O + 2 H+ <=> 3-Hydroxyethylbacteriochlorophyllide a + 2 Oxidized ferredoxin + ADP + Orthophosphate (R09060, EC 1.3.7.15). Catalysed by 3,8-divinyl chlorophyllide a/chlorophyllide a reductase subunit X: R0137_14555; 3,8-divinyl chlorophyllide a/chlorophyllide a reductase subunit Y: bchY; 3,8-divinyl chlorophyllide a/chlorophyllide a reductase subunit Z: bchZ.
  UDP-glucose <=> D-Glucose 1-phosphate. UTP + D-Glucose 1-phosphate <=> Diphosphate + UDP-glucose (R00289, EC 2.7.7.9). Catalysed by UTP--glucose-1-phosphate uridylyltransferase: galU (R0137_15790).
  D-Fructose <=> D-Fructose 6-phosphate. ATP + D-Fructose <=> ADP + D-Fructose 6-phosphate (R00760, EC 2.7.1.4). Catalysed by fructokinase: R0137_13615.
  Enzyme N6-(dihydrolipoyl)lysine + NAD+ <=> Enzyme N6-(lipoyl)lysine + NADH + H+ (R07618, EC 1.8.1.4). Catalysed by dihydrolipoyl dehydrogenase: lpdA.

Other genes on the map:
  ppdK (R0137_09045): pyruvate, orthophosphate dikinase [K01006; EC 2.7.9.1]

Modules complete in this genome:
  Valine/isoleucine biosynthesis, pyruvate => valine / 2-oxobutanoate => isoleucine (M00019)
  Cysteine biosynthesis, serine => cysteine (M00021)
  Shikimate pathway, phosphoenolpyruvate + erythrose-4P => chorismate (M00022)
  Tryptophan biosynthesis, chorismate => tryptophan (M00023)
  Riboflavin biosynthesis, plants and bacteria, GTP => riboflavin/FMN/FAD (M00125)
  Histidine biosynthesis, PRPP => histidine (M00026)
  Glyoxylate cycle (M00012)
  Ubiquinone biosynthesis, prokaryotes, chorismate (+ polyprenyl-PP) => ubiquinol (M00117)
  Heme biosynthesis, plants and bacteria, glutamate => heme (M00121)
  C5 isoprenoid biosynthesis, non-mevalonate pathway (M00096)
  Leucine biosynthesis, 2-oxoisovalerate => 2-oxoisocaproate (M00432)
  dTDP-L-Rha biosynthesis, Glc-1P => dTDP-L-Rha (M00793)
  Spirilloxanthin biosynthesis, bacteria, lycopene => spirilloxanthin (M01039)
